Organism: Homo sapiens

## Pathways
Cardiolipin Biosynthesis CL(i-12:0/a-21:0/i-12:0/a-21:0) (SMP50525); Cardiolipin Biosynthesis CL(i-12:0/a-21:0/i-12:0/a-25:0) (SMP50526); Cardiolipin Biosynthesis CL(i-12:0/a-21:0/i-12:0/i-12:0) (SMP50527); Cardiolipin Biosynthesis CL(i-12:0/a-21:0/i-12:0/i-13:0) (SMP50528); Cardiolipin Biosynthesis CL(i-12:0/a-21:0/i-12:0/i-14:0) (SMP50529); Cardiolipin Biosynthesis CL(i-12:0/a-21:0/i-12:0/i-15:0) (SMP50530); Cardiolipin Biosynthesis CL(i-12:0/a-21:0/i-12:0/i-16:0) (SMP50531); Cardiolipin Biosynthesis CL(i-12:0/a-21:0/i-12:0/i-17:0) (SMP50532); Cardiolipin Biosynthesis CL(i-12:0/a-21:0/i-12:0/i-18:0) (SMP50533); Cardiolipin Biosynthesis CL(i-12:0/a-21:0/i-12:0/i-19:0) (SMP50534); Cardiolipin Biosynthesis CL(i-12:0/a-21:0/i-12:0/i-20:0) (SMP50535); Cardiolipin Biosynthesis CL(i-12:0/a-21:0/i-12:0/i-21:0) (SMP50536); Cardiolipin Biosynthesis CL(i-12:0/a-21:0/i-12:0/i-22:0) (SMP50537); Cardiolipin Biosynthesis CL(i-12:0/a-21:0/i-12:0/i-24:0) (SMP50538); Cardiolipin Biosynthesis CL(i-12:0/a-21:0/i-13:0/18:2(9Z,11Z)) (SMP50539); Cardiolipin Biosynthesis CL(i-12:0/a-21:0/i-13:0/a-13:0) (SMP50540); Cardiolipin Biosynthesis CL(i-12:0/a-21:0/i-13:0/a-15:0) (SMP50541); Cardiolipin Biosynthesis CL(i-12:0/a-21:0/i-13:0/a-17:0) (SMP50542); Cardiolipin Biosynthesis CL(i-12:0/a-21:0/i-13:0/a-21:0) (SMP50543); Cardiolipin Biosynthesis CL(i-12:0/a-21:0/i-13:0/a-25:0) (SMP50544); Cardiolipin Biosynthesis CL(i-12:0/a-21:0/i-13:0/i-12:0) (SMP50545); Cardiolipin Biosynthesis CL(i-12:0/a-21:0/i-13:0/i-13:0) (SMP50546); Cardiolipin Biosynthesis CL(i-12:0/a-21:0/i-13:0/i-14:0) (SMP50547); Cardiolipin Biosynthesis CL(i-12:0/a-21:0/i-13:0/i-15:0) (SMP50548); Cardiolipin Biosynthesis CL(i-12:0/a-21:0/i-13:0/i-16:0) (SMP50549); Cardiolipin Biosynthesis CL(i-12:0/a-21:0/i-13:0/i-17:0) (SMP50550); Cardiolipin Biosynthesis CL(i-12:0/a-21:0/i-13:0/i-18:0) (SMP50551); Cardiolipin Biosynthesis CL(i-12:0/a-21:0/i-13:0/i-19:0) (SMP50552); Cardiolipin Biosynthesis CL(i-12:0/a-21:0/i-13:0/i-20:0) (SMP50553); Cardiolipin Biosynthesis CL(i-12:0/a-21:0/i-13:0/i-21:0) (SMP50554); Cardiolipin Biosynthesis CL(i-12:0/a-21:0/i-13:0/i-22:0) (SMP50555); Cardiolipin Biosynthesis CL(i-12:0/a-21:0/i-13:0/i-24:0) (SMP50556); Cardiolipin Biosynthesis CL(i-12:0/a-21:0/i-14:0/18:2(9Z,11Z)) (SMP50557); Cardiolipin Biosynthesis CL(i-12:0/a-21:0/i-14:0/a-13:0) (SMP50558); Cardiolipin Biosynthesis CL(i-12:0/a-21:0/i-14:0/a-15:0) (SMP50559); Cardiolipin Biosynthesis CL(i-12:0/a-21:0/i-14:0/a-17:0) (SMP50560); Cardiolipin Biosynthesis CL(i-12:0/a-21:0/i-14:0/a-21:0) (SMP50561); Cardiolipin Biosynthesis CL(i-12:0/a-21:0/i-14:0/a-25:0) (SMP50562); Cardiolipin Biosynthesis CL(i-12:0/a-21:0/i-14:0/i-12:0) (SMP50563); Cardiolipin Biosynthesis CL(i-12:0/a-21:0/i-14:0/i-13:0) (SMP50564); Cardiolipin Biosynthesis CL(i-12:0/a-21:0/i-14:0/i-14:0) (SMP50565); Cardiolipin Biosynthesis CL(i-12:0/a-21:0/i-14:0/i-15:0) (SMP50566); Cardiolipin Biosynthesis CL(i-12:0/a-21:0/i-14:0/i-16:0) (SMP50567); Cardiolipin Biosynthesis CL(i-12:0/a-21:0/i-14:0/i-17:0) (SMP50568); Cardiolipin Biosynthesis CL(i-12:0/a-21:0/i-14:0/i-18:0) (SMP50569); Cardiolipin Biosynthesis CL(i-12:0/a-21:0/i-14:0/i-19:0) (SMP50570); Cardiolipin Biosynthesis CL(i-12:0/a-21:0/i-14:0/i-20:0) (SMP50571); Cardiolipin Biosynthesis CL(i-12:0/a-21:0/i-14:0/i-21:0) (SMP50572); Cardiolipin Biosynthesis CL(i-12:0/a-21:0/i-14:0/i-22:0) (SMP50573); Cardiolipin Biosynthesis CL(i-12:0/a-21:0/i-14:0/i-24:0) (SMP50574); Cardiolipin Biosynthesis CL(i-12:0/a-21:0/i-15:0/18:2(9Z,11Z)) (SMP50575); Cardiolipin Biosynthesis CL(i-12:0/a-21:0/i-15:0/a-13:0) (SMP50576); Cardiolipin Biosynthesis CL(i-12:0/a-21:0/i-15:0/a-15:0) (SMP50577); Cardiolipin Biosynthesis CL(i-12:0/a-21:0/i-15:0/a-17:0) (SMP50578); Cardiolipin Biosynthesis CL(i-12:0/a-21:0/i-15:0/a-21:0) (SMP50579); Cardiolipin Biosynthesis CL(i-12:0/a-21:0/i-15:0/a-25:0) (SMP50580); Cardiolipin Biosynthesis CL(i-12:0/a-21:0/i-15:0/i-12:0) (SMP50581); Cardiolipin Biosynthesis CL(i-12:0/a-21:0/i-15:0/i-13:0) (SMP50582); Cardiolipin Biosynthesis CL(i-12:0/a-21:0/i-15:0/i-14:0) (SMP50583); Cardiolipin Biosynthesis CL(i-12:0/a-21:0/i-15:0/i-15:0) (SMP50584); Cardiolipin Biosynthesis CL(i-12:0/a-21:0/i-15:0/i-16:0) (SMP50585); Cardiolipin Biosynthesis CL(i-12:0/a-21:0/i-15:0/i-17:0) (SMP50586); Cardiolipin Biosynthesis CL(i-12:0/a-21:0/i-15:0/i-18:0) (SMP50587); Cardiolipin Biosynthesis CL(i-12:0/a-21:0/i-15:0/i-19:0) (SMP50588); Cardiolipin Biosynthesis CL(i-12:0/a-21:0/i-15:0/i-20:0) (SMP50589); Cardiolipin Biosynthesis CL(i-12:0/a-21:0/i-15:0/i-21:0) (SMP50590); Cardiolipin Biosynthesis CL(i-12:0/a-21:0/i-15:0/i-22:0) (SMP50591); Cardiolipin Biosynthesis CL(i-12:0/a-21:0/i-15:0/i-24:0) (SMP50592); Cardiolipin Biosynthesis CL(i-12:0/a-21:0/i-16:0/18:2(9Z,11Z)) (SMP50593); Cardiolipin Biosynthesis CL(i-12:0/a-21:0/i-16:0/a-13:0) (SMP50594); Cardiolipin Biosynthesis CL(i-12:0/a-21:0/i-16:0/a-15:0) (SMP50595); Cardiolipin Biosynthesis CL(i-12:0/a-21:0/i-16:0/a-17:0) (SMP50596); Cardiolipin Biosynthesis CL(i-12:0/a-21:0/i-16:0/a-21:0) (SMP50597); Cardiolipin Biosynthesis CL(i-12:0/a-21:0/i-16:0/a-25:0) (SMP50598); Cardiolipin Biosynthesis CL(i-12:0/a-21:0/i-16:0/i-12:0) (SMP50599); Cardiolipin Biosynthesis CL(i-12:0/a-21:0/i-16:0/i-13:0) (SMP50600); Cardiolipin Biosynthesis CL(i-12:0/a-21:0/i-16:0/i-14:0) (SMP50601); Cardiolipin Biosynthesis CL(i-12:0/a-21:0/i-16:0/i-15:0) (SMP50602); Cardiolipin Biosynthesis CL(i-12:0/a-21:0/i-16:0/i-16:0) (SMP50603); Cardiolipin Biosynthesis CL(i-12:0/a-21:0/i-16:0/i-17:0) (SMP50604); Cardiolipin Biosynthesis CL(i-12:0/a-21:0/i-16:0/i-18:0) (SMP50605); Cardiolipin Biosynthesis CL(i-12:0/a-21:0/i-16:0/i-19:0) (SMP50606); Cardiolipin Biosynthesis CL(i-12:0/a-21:0/i-16:0/i-20:0) (SMP50607); Cardiolipin Biosynthesis CL(i-12:0/a-21:0/i-16:0/i-21:0) (SMP50608); Cardiolipin Biosynthesis CL(i-12:0/a-21:0/i-16:0/i-22:0) (SMP50609); Cardiolipin Biosynthesis CL(i-12:0/a-21:0/i-16:0/i-24:0) (SMP50610); Cardiolipin Biosynthesis CL(i-12:0/a-21:0/i-17:0/18:2(9Z,11Z)) (SMP50611); Cardiolipin Biosynthesis CL(i-12:0/a-21:0/i-17:0/a-13:0) (SMP50612); Cardiolipin Biosynthesis CL(i-12:0/a-21:0/i-17:0/a-15:0) (SMP50613); Cardiolipin Biosynthesis CL(i-12:0/a-21:0/i-17:0/a-17:0) (SMP50614); Cardiolipin Biosynthesis CL(i-12:0/a-21:0/i-17:0/a-21:0) (SMP50615); Cardiolipin Biosynthesis CL(i-12:0/a-21:0/i-17:0/a-25:0) (SMP50616); Cardiolipin Biosynthesis CL(i-12:0/a-21:0/i-17:0/i-12:0) (SMP50617); Cardiolipin Biosynthesis CL(i-12:0/a-21:0/i-17:0/i-13:0) (SMP50618); Cardiolipin Biosynthesis CL(i-12:0/a-21:0/i-17:0/i-14:0) (SMP50619); Cardiolipin Biosynthesis CL(i-12:0/a-21:0/i-17:0/i-15:0) (SMP50620); Cardiolipin Biosynthesis CL(i-12:0/a-21:0/i-17:0/i-16:0) (SMP50621); Cardiolipin Biosynthesis CL(i-12:0/a-21:0/i-17:0/i-17:0) (SMP50622); Cardiolipin Biosynthesis CL(i-12:0/a-21:0/i-17:0/i-18:0) (SMP50623); Cardiolipin Biosynthesis CL(i-12:0/a-21:0/i-17:0/i-19:0) (SMP50624); Cardiolipin Biosynthesis CL(i-12:0/a-21:0/i-17:0/i-20:0) (SMP50625); Cardiolipin Biosynthesis CL(i-12:0/a-21:0/i-17:0/i-21:0) (SMP50626); Cardiolipin Biosynthesis CL(i-12:0/a-21:0/i-17:0/i-22:0) (SMP50627); Cardiolipin Biosynthesis CL(i-12:0/a-21:0/i-17:0/i-24:0) (SMP50628); Cardiolipin Biosynthesis CL(i-12:0/a-21:0/i-18:0/18:2(9Z,11Z)) (SMP50629); Cardiolipin Biosynthesis CL(i-12:0/a-21:0/i-18:0/a-13:0) (SMP50630); Cardiolipin Biosynthesis CL(i-12:0/a-21:0/i-18:0/a-15:0) (SMP50631); Cardiolipin Biosynthesis CL(i-12:0/a-21:0/i-18:0/a-17:0) (SMP50632); Cardiolipin Biosynthesis CL(i-12:0/a-21:0/i-18:0/a-21:0) (SMP50633); Cardiolipin Biosynthesis CL(i-12:0/a-21:0/i-18:0/a-25:0) (SMP50634); Cardiolipin Biosynthesis CL(i-12:0/a-21:0/i-18:0/i-12:0) (SMP50635); Cardiolipin Biosynthesis CL(i-12:0/a-21:0/i-18:0/i-13:0) (SMP50636); Cardiolipin Biosynthesis CL(i-12:0/a-21:0/i-18:0/i-14:0) (SMP50637); Cardiolipin Biosynthesis CL(i-12:0/a-21:0/i-18:0/i-15:0) (SMP50638); Cardiolipin Biosynthesis CL(i-12:0/a-21:0/i-18:0/i-16:0) (SMP50639); Cardiolipin Biosynthesis CL(i-12:0/a-21:0/i-18:0/i-17:0) (SMP50640); Cardiolipin Biosynthesis CL(i-12:0/a-21:0/i-18:0/i-18:0) (SMP50641); Cardiolipin Biosynthesis CL(i-12:0/a-21:0/i-18:0/i-19:0) (SMP50642); Cardiolipin Biosynthesis CL(i-12:0/a-21:0/i-18:0/i-20:0) (SMP50643); Cardiolipin Biosynthesis CL(i-12:0/a-21:0/i-18:0/i-21:0) (SMP50644); Cardiolipin Biosynthesis CL(i-12:0/a-21:0/i-18:0/i-22:0) (SMP50645); Cardiolipin Biosynthesis CL(i-12:0/a-21:0/i-18:0/i-24:0) (SMP50646); Cardiolipin Biosynthesis CL(i-12:0/a-21:0/i-19:0/18:2(9Z,11Z)) (SMP50647); Cardiolipin Biosynthesis CL(i-12:0/a-21:0/i-19:0/a-13:0) (SMP50648); Cardiolipin Biosynthesis CL(i-12:0/a-21:0/i-19:0/a-15:0) (SMP50649); Cardiolipin Biosynthesis CL(i-12:0/a-21:0/i-19:0/a-17:0) (SMP50650); Cardiolipin Biosynthesis CL(i-12:0/a-21:0/i-19:0/a-21:0) (SMP50651); Cardiolipin Biosynthesis CL(i-12:0/a-21:0/i-19:0/a-25:0) (SMP50652); Cardiolipin Biosynthesis CL(i-12:0/a-21:0/i-19:0/i-12:0) (SMP50653); Cardiolipin Biosynthesis CL(i-12:0/a-21:0/i-19:0/i-13:0) (SMP50654); Cardiolipin Biosynthesis CL(i-12:0/a-21:0/i-19:0/i-14:0) (SMP50655); Cardiolipin Biosynthesis CL(i-12:0/a-21:0/i-19:0/i-15:0) (SMP50656); Cardiolipin Biosynthesis CL(i-12:0/a-21:0/i-19:0/i-16:0) (SMP50657); Cardiolipin Biosynthesis CL(i-12:0/a-21:0/i-19:0/i-17:0) (SMP50658); Cardiolipin Biosynthesis CL(i-12:0/a-21:0/i-19:0/i-18:0) (SMP50659); Cardiolipin Biosynthesis CL(i-12:0/a-21:0/i-19:0/i-19:0) (SMP50660); Cardiolipin Biosynthesis CL(i-12:0/a-21:0/i-19:0/i-20:0) (SMP50661); Cardiolipin Biosynthesis CL(i-12:0/a-21:0/i-19:0/i-21:0) (SMP50662); Cardiolipin Biosynthesis CL(i-12:0/a-21:0/i-19:0/i-22:0) (SMP50663); Cardiolipin Biosynthesis CL(i-12:0/a-21:0/i-19:0/i-24:0) (SMP50664); Cardiolipin Biosynthesis CL(i-12:0/a-21:0/i-20:0/18:2(9Z,11Z)) (SMP50665); Cardiolipin Biosynthesis CL(i-12:0/a-21:0/i-20:0/a-13:0) (SMP50666); Cardiolipin Biosynthesis CL(i-12:0/a-21:0/i-20:0/a-15:0) (SMP50667); Cardiolipin Biosynthesis CL(i-12:0/a-21:0/i-20:0/a-17:0) (SMP50668); Cardiolipin Biosynthesis CL(i-12:0/a-21:0/i-20:0/a-21:0) (SMP50669); Cardiolipin Biosynthesis CL(i-12:0/a-21:0/i-20:0/a-25:0) (SMP50670); Cardiolipin Biosynthesis CL(i-12:0/a-21:0/i-20:0/i-12:0) (SMP50671); Cardiolipin Biosynthesis CL(i-12:0/a-21:0/i-20:0/i-13:0) (SMP50672); Cardiolipin Biosynthesis CL(i-12:0/a-21:0/i-20:0/i-14:0) (SMP50673); Cardiolipin Biosynthesis CL(i-12:0/a-21:0/i-20:0/i-15:0) (SMP50674); Cardiolipin Biosynthesis CL(i-12:0/a-21:0/i-20:0/i-16:0) (SMP50675); Cardiolipin Biosynthesis CL(i-12:0/a-21:0/i-20:0/i-17:0) (SMP50676); Cardiolipin Biosynthesis CL(i-12:0/a-21:0/i-20:0/i-18:0) (SMP50677); Cardiolipin Biosynthesis CL(i-12:0/a-21:0/i-20:0/i-19:0) (SMP50678); Cardiolipin Biosynthesis CL(i-12:0/a-21:0/i-20:0/i-20:0) (SMP50679); Cardiolipin Biosynthesis CL(i-12:0/a-21:0/i-20:0/i-21:0) (SMP50680); Cardiolipin Biosynthesis CL(i-12:0/a-21:0/i-20:0/i-22:0) (SMP50681); Cardiolipin Biosynthesis CL(i-12:0/a-21:0/i-20:0/i-24:0) (SMP50682); Cardiolipin Biosynthesis CL(i-12:0/a-21:0/i-21:0/18:2(9Z,11Z)) (SMP50683); Cardiolipin Biosynthesis CL(i-12:0/a-21:0/i-21:0/a-13:0) (SMP50684); Cardiolipin Biosynthesis CL(i-12:0/a-21:0/i-21:0/a-15:0) (SMP50685); Cardiolipin Biosynthesis CL(i-12:0/a-21:0/i-21:0/a-17:0) (SMP50686); Cardiolipin Biosynthesis CL(i-12:0/a-21:0/i-21:0/a-21:0) (SMP50687); Cardiolipin Biosynthesis CL(i-12:0/a-21:0/i-21:0/a-25:0) (SMP50688); Cardiolipin Biosynthesis CL(i-12:0/a-21:0/i-21:0/i-12:0) (SMP50689); Cardiolipin Biosynthesis CL(i-12:0/a-21:0/i-21:0/i-13:0) (SMP50690); Cardiolipin Biosynthesis CL(i-12:0/a-21:0/i-21:0/i-14:0) (SMP50691); Cardiolipin Biosynthesis CL(i-12:0/a-21:0/i-21:0/i-15:0) (SMP50692); Cardiolipin Biosynthesis CL(i-12:0/a-21:0/i-21:0/i-16:0) (SMP50693); Cardiolipin Biosynthesis CL(i-12:0/a-21:0/i-21:0/i-17:0) (SMP50694); Cardiolipin Biosynthesis CL(i-12:0/a-21:0/i-21:0/i-18:0) (SMP50695); Cardiolipin Biosynthesis CL(i-12:0/a-21:0/i-21:0/i-19:0) (SMP50696); Cardiolipin Biosynthesis CL(i-12:0/a-21:0/i-21:0/i-20:0) (SMP50697); Cardiolipin Biosynthesis CL(i-12:0/a-21:0/i-21:0/i-21:0) (SMP50698); Cardiolipin Biosynthesis CL(i-12:0/a-21:0/i-21:0/i-22:0) (SMP50699); Cardiolipin Biosynthesis CL(i-12:0/a-21:0/i-21:0/i-24:0) (SMP50700); Cardiolipin Biosynthesis CL(i-12:0/a-21:0/i-22:0/18:2(9Z,11Z)) (SMP50701); Cardiolipin Biosynthesis CL(i-12:0/a-21:0/i-22:0/a-13:0) (SMP50702); Cardiolipin Biosynthesis CL(i-12:0/a-21:0/i-22:0/a-15:0) (SMP50703); Cardiolipin Biosynthesis CL(i-12:0/a-21:0/i-22:0/a-17:0) (SMP50704); Cardiolipin Biosynthesis CL(i-12:0/a-21:0/i-22:0/a-21:0) (SMP50705); Cardiolipin Biosynthesis CL(i-12:0/a-21:0/i-22:0/a-25:0) (SMP50706); Cardiolipin Biosynthesis CL(i-12:0/a-21:0/i-22:0/i-12:0) (SMP50707); Cardiolipin Biosynthesis CL(i-12:0/a-21:0/i-22:0/i-13:0) (SMP50708); Cardiolipin Biosynthesis CL(i-12:0/a-21:0/i-22:0/i-14:0) (SMP50709); Cardiolipin Biosynthesis CL(i-12:0/a-21:0/i-22:0/i-15:0) (SMP50710); Cardiolipin Biosynthesis CL(i-12:0/a-21:0/i-22:0/i-16:0) (SMP50711); Cardiolipin Biosynthesis CL(i-12:0/a-21:0/i-22:0/i-17:0) (SMP50712); Cardiolipin Biosynthesis CL(i-12:0/a-21:0/i-22:0/i-18:0) (SMP50713); Cardiolipin Biosynthesis CL(i-12:0/a-21:0/i-22:0/i-19:0) (SMP50714); Cardiolipin Biosynthesis CL(i-12:0/a-21:0/i-22:0/i-20:0) (SMP50715); Cardiolipin Biosynthesis CL(i-12:0/a-21:0/i-22:0/i-21:0) (SMP50716); Cardiolipin Biosynthesis CL(i-12:0/a-21:0/i-22:0/i-22:0) (SMP50717); Cardiolipin Biosynthesis CL(i-12:0/a-21:0/i-22:0/i-24:0) (SMP50718); Cardiolipin Biosynthesis CL(i-12:0/a-21:0/i-24:0/18:2(9Z,11Z)) (SMP50719); Cardiolipin Biosynthesis CL(i-12:0/a-21:0/i-24:0/a-13:0) (SMP50720); Cardiolipin Biosynthesis CL(i-12:0/a-21:0/i-24:0/a-15:0) (SMP50721); Cardiolipin Biosynthesis CL(i-12:0/a-21:0/i-24:0/a-17:0) (SMP50722); Cardiolipin Biosynthesis CL(i-12:0/a-21:0/i-24:0/a-21:0) (SMP50723); Cardiolipin Biosynthesis CL(i-12:0/a-21:0/i-24:0/a-25:0) (SMP50724); Cardiolipin Biosynthesis CL(i-12:0/a-21:0/i-24:0/i-12:0) (SMP50725); Cardiolipin Biosynthesis CL(i-12:0/a-21:0/i-24:0/i-13:0) (SMP50726); Cardiolipin Biosynthesis CL(i-12:0/a-21:0/i-24:0/i-14:0) (SMP50727); Cardiolipin Biosynthesis CL(i-12:0/a-21:0/i-24:0/i-15:0) (SMP50728); Cardiolipin Biosynthesis CL(i-12:0/a-21:0/i-24:0/i-16:0) (SMP50729); Cardiolipin Biosynthesis CL(i-12:0/a-21:0/i-24:0/i-17:0) (SMP50730); Cardiolipin Biosynthesis CL(i-12:0/a-21:0/i-24:0/i-18:0) (SMP50731); Cardiolipin Biosynthesis CL(i-12:0/a-21:0/i-24:0/i-19:0) (SMP50732); Cardiolipin Biosynthesis CL(i-12:0/a-21:0/i-24:0/i-20:0) (SMP50733); Cardiolipin Biosynthesis CL(i-12:0/a-21:0/i-24:0/i-21:0) (SMP50734); Cardiolipin Biosynthesis CL(i-12:0/a-21:0/i-24:0/i-22:0) (SMP50735); Cardiolipin Biosynthesis CL(i-12:0/a-21:0/i-24:0/i-24:0) (SMP50736); Cardiolipin Biosynthesis CL(i-12:0/a-25:0/18:2(9Z,11Z)/18:2(9Z,11Z)) (SMP50737); Cardiolipin Biosynthesis CL(i-12:0/a-25:0/18:2(9Z,11Z)/a-13:0) (SMP50738); Cardiolipin Biosynthesis CL(i-12:0/a-25:0/18:2(9Z,11Z)/a-15:0) (SMP50739); Cardiolipin Biosynthesis CL(i-12:0/a-25:0/18:2(9Z,11Z)/a-17:0) (SMP50740); Cardiolipin Biosynthesis CL(i-12:0/a-25:0/18:2(9Z,11Z)/a-21:0) (SMP50741); Cardiolipin Biosynthesis CL(i-12:0/a-25:0/18:2(9Z,11Z)/a-25:0) (SMP50742); Cardiolipin Biosynthesis CL(i-12:0/a-25:0/18:2(9Z,11Z)/i-12:0) (SMP50743); Cardiolipin Biosynthesis CL(i-12:0/a-25:0/18:2(9Z,11Z)/i-13:0) (SMP50744); Cardiolipin Biosynthesis CL(i-12:0/a-25:0/18:2(9Z,11Z)/i-14:0) (SMP50745); Cardiolipin Biosynthesis CL(i-12:0/a-25:0/18:2(9Z,11Z)/i-15:0) (SMP50746); Cardiolipin Biosynthesis CL(i-12:0/a-25:0/18:2(9Z,11Z)/i-16:0) (SMP50747); Cardiolipin Biosynthesis CL(i-12:0/a-25:0/18:2(9Z,11Z)/i-17:0) (SMP50748); Cardiolipin Biosynthesis CL(i-12:0/a-25:0/18:2(9Z,11Z)/i-18:0) (SMP50749); Cardiolipin Biosynthesis CL(i-12:0/a-25:0/18:2(9Z,11Z)/i-19:0) (SMP50750); Cardiolipin Biosynthesis CL(i-12:0/a-25:0/18:2(9Z,11Z)/i-20:0) (SMP50751); Cardiolipin Biosynthesis CL(i-12:0/a-25:0/18:2(9Z,11Z)/i-21:0) (SMP50752); Cardiolipin Biosynthesis CL(i-12:0/a-25:0/18:2(9Z,11Z)/i-22:0) (SMP50753); Cardiolipin Biosynthesis CL(i-12:0/a-25:0/18:2(9Z,11Z)/i-24:0) (SMP50754); Cardiolipin Biosynthesis CL(i-12:0/a-25:0/a-13:0/18:2(9Z,11Z)) (SMP50755); Cardiolipin Biosynthesis CL(i-12:0/a-25:0/a-13:0/a-13:0) (SMP50756); Cardiolipin Biosynthesis CL(i-12:0/a-25:0/a-13:0/a-15:0) (SMP50757); Cardiolipin Biosynthesis CL(i-12:0/a-25:0/a-13:0/a-17:0) (SMP50758); Cardiolipin Biosynthesis CL(i-12:0/a-25:0/a-13:0/a-21:0) (SMP50759); Cardiolipin Biosynthesis CL(i-12:0/a-25:0/a-13:0/a-25:0) (SMP50760); Cardiolipin Biosynthesis CL(i-12:0/a-25:0/a-13:0/i-12:0) (SMP50761); Cardiolipin Biosynthesis CL(i-12:0/a-25:0/a-13:0/i-13:0) (SMP50762); Cardiolipin Biosynthesis CL(i-12:0/a-25:0/a-13:0/i-14:0) (SMP50763); Cardiolipin Biosynthesis CL(i-12:0/a-25:0/a-13:0/i-15:0) (SMP50764); Cardiolipin Biosynthesis CL(i-12:0/a-25:0/a-13:0/i-16:0) (SMP50765); Cardiolipin Biosynthesis CL(i-12:0/a-25:0/a-13:0/i-17:0) (SMP50766); Cardiolipin Biosynthesis CL(i-12:0/a-25:0/a-13:0/i-18:0) (SMP50767); Cardiolipin Biosynthesis CL(i-12:0/a-25:0/a-13:0/i-19:0) (SMP50768); Cardiolipin Biosynthesis CL(i-12:0/a-25:0/a-13:0/i-20:0) (SMP50769); Cardiolipin Biosynthesis CL(i-12:0/a-25:0/a-13:0/i-21:0) (SMP50770); Cardiolipin Biosynthesis CL(i-12:0/a-25:0/a-13:0/i-22:0) (SMP50771); Cardiolipin Biosynthesis CL(i-12:0/a-25:0/a-13:0/i-24:0) (SMP50772); Cardiolipin Biosynthesis CL(i-12:0/a-25:0/a-15:0/18:2(9Z,11Z)) (SMP50773); Cardiolipin Biosynthesis CL(i-12:0/a-25:0/a-15:0/a-13:0) (SMP50774); Cardiolipin Biosynthesis CL(i-12:0/a-25:0/a-15:0/a-15:0) (SMP50775); Cardiolipin Biosynthesis CL(i-12:0/a-25:0/a-15:0/a-17:0) (SMP50776); Cardiolipin Biosynthesis CL(i-12:0/a-25:0/a-15:0/a-21:0) (SMP50777); Cardiolipin Biosynthesis CL(i-12:0/a-25:0/a-15:0/a-25:0) (SMP50778); Cardiolipin Biosynthesis CL(i-12:0/a-25:0/a-15:0/i-12:0) (SMP50779); Cardiolipin Biosynthesis CL(i-12:0/a-25:0/a-15:0/i-13:0) (SMP50780); Cardiolipin Biosynthesis CL(i-12:0/a-25:0/a-15:0/i-14:0) (SMP50781); Cardiolipin Biosynthesis CL(i-12:0/a-25:0/a-15:0/i-15:0) (SMP50782); Cardiolipin Biosynthesis CL(i-12:0/a-25:0/a-15:0/i-16:0) (SMP50783); Cardiolipin Biosynthesis CL(i-12:0/a-25:0/a-15:0/i-17:0) (SMP50784); Cardiolipin Biosynthesis CL(i-12:0/a-25:0/a-15:0/i-18:0) (SMP50785); Cardiolipin Biosynthesis CL(i-12:0/a-25:0/a-15:0/i-19:0) (SMP50786); Cardiolipin Biosynthesis CL(i-12:0/a-25:0/a-15:0/i-20:0) (SMP50787); Cardiolipin Biosynthesis CL(i-12:0/a-25:0/a-15:0/i-21:0) (SMP50788); Cardiolipin Biosynthesis CL(i-12:0/a-25:0/a-15:0/i-22:0) (SMP50789); Cardiolipin Biosynthesis CL(i-12:0/a-25:0/a-15:0/i-24:0) (SMP50790); Cardiolipin Biosynthesis CL(i-12:0/a-25:0/a-17:0/18:2(9Z,11Z)) (SMP50791); Cardiolipin Biosynthesis CL(i-12:0/a-25:0/a-17:0/a-13:0) (SMP50792); Cardiolipin Biosynthesis CL(i-12:0/a-25:0/a-17:0/a-15:0) (SMP50793); Cardiolipin Biosynthesis CL(i-12:0/a-25:0/a-17:0/a-17:0) (SMP50794); Cardiolipin Biosynthesis CL(i-12:0/a-25:0/a-17:0/a-21:0) (SMP50795); Cardiolipin Biosynthesis CL(i-12:0/a-25:0/a-17:0/a-25:0) (SMP50796); Cardiolipin Biosynthesis CL(i-12:0/a-25:0/a-17:0/i-12:0) (SMP50797); Cardiolipin Biosynthesis CL(i-12:0/a-25:0/a-17:0/i-13:0) (SMP50798); Cardiolipin Biosynthesis CL(i-12:0/a-25:0/a-17:0/i-14:0) (SMP50799); Cardiolipin Biosynthesis CL(i-12:0/a-25:0/a-17:0/i-15:0) (SMP50800); Cardiolipin Biosynthesis CL(i-12:0/a-25:0/a-17:0/i-16:0) (SMP50801); Cardiolipin Biosynthesis CL(i-12:0/a-25:0/a-17:0/i-17:0) (SMP50802); Cardiolipin Biosynthesis CL(i-12:0/a-25:0/a-17:0/i-18:0) (SMP50803); Cardiolipin Biosynthesis CL(i-12:0/a-25:0/a-17:0/i-19:0) (SMP50804); Cardiolipin Biosynthesis CL(i-12:0/a-25:0/a-17:0/i-20:0) (SMP50805); Cardiolipin Biosynthesis CL(i-12:0/a-25:0/a-17:0/i-21:0) (SMP50806); Cardiolipin Biosynthesis CL(i-12:0/a-25:0/a-17:0/i-22:0) (SMP50807); Cardiolipin Biosynthesis CL(i-12:0/a-25:0/a-17:0/i-24:0) (SMP50808); Cardiolipin Biosynthesis CL(i-12:0/a-25:0/a-21:0/18:2(9Z,11Z)) (SMP50809); Cardiolipin Biosynthesis CL(i-12:0/a-25:0/a-21:0/a-13:0) (SMP50810); Cardiolipin Biosynthesis CL(i-12:0/a-25:0/a-21:0/a-15:0) (SMP50811); Cardiolipin Biosynthesis CL(i-12:0/a-25:0/a-21:0/a-17:0) (SMP50812); Cardiolipin Biosynthesis CL(i-12:0/a-25:0/a-21:0/a-21:0) (SMP50813); Cardiolipin Biosynthesis CL(i-12:0/a-25:0/a-21:0/a-25:0) (SMP50814); Cardiolipin Biosynthesis CL(i-12:0/a-25:0/a-21:0/i-12:0) (SMP50815); Cardiolipin Biosynthesis CL(i-12:0/a-25:0/a-21:0/i-13:0) (SMP50816); Cardiolipin Biosynthesis CL(i-12:0/a-25:0/a-21:0/i-14:0) (SMP50817); Cardiolipin Biosynthesis CL(i-12:0/a-25:0/a-21:0/i-15:0) (SMP50818); Cardiolipin Biosynthesis CL(i-12:0/a-25:0/a-21:0/i-16:0) (SMP50819); Cardiolipin Biosynthesis CL(i-12:0/a-25:0/a-21:0/i-17:0) (SMP50820); Cardiolipin Biosynthesis CL(i-12:0/a-25:0/a-21:0/i-18:0) (SMP50821); Cardiolipin Biosynthesis CL(i-12:0/a-25:0/a-21:0/i-19:0) (SMP50822); Cardiolipin Biosynthesis CL(i-12:0/a-25:0/a-21:0/i-20:0) (SMP50823); Cardiolipin Biosynthesis CL(i-12:0/a-25:0/a-21:0/i-21:0) (SMP50824); Cardiolipin Biosynthesis CL(i-12:0/a-25:0/a-21:0/i-22:0) (SMP50825); Cardiolipin Biosynthesis CL(i-12:0/a-25:0/a-21:0/i-24:0) (SMP50826); Cardiolipin Biosynthesis CL(i-12:0/a-25:0/a-25:0/18:2(9Z,11Z)) (SMP50827); Cardiolipin Biosynthesis CL(i-12:0/a-25:0/a-25:0/a-13:0) (SMP50828); Cardiolipin Biosynthesis CL(i-12:0/a-25:0/a-25:0/a-15:0) (SMP50829); Cardiolipin Biosynthesis CL(i-12:0/a-25:0/a-25:0/a-17:0) (SMP50830); Cardiolipin Biosynthesis CL(i-12:0/a-25:0/a-25:0/a-21:0) (SMP50831); Cardiolipin Biosynthesis CL(i-12:0/a-25:0/a-25:0/a-25:0) (SMP50832); Cardiolipin Biosynthesis CL(i-12:0/a-25:0/a-25:0/i-12:0) (SMP50833); Cardiolipin Biosynthesis CL(i-12:0/a-25:0/a-25:0/i-13:0) (SMP50834); Cardiolipin Biosynthesis CL(i-12:0/a-25:0/a-25:0/i-14:0) (SMP50835); Cardiolipin Biosynthesis CL(i-12:0/a-25:0/a-25:0/i-15:0) (SMP50836); Cardiolipin Biosynthesis CL(i-12:0/a-25:0/a-25:0/i-16:0) (SMP50837); Cardiolipin Biosynthesis CL(i-12:0/a-25:0/a-25:0/i-17:0) (SMP50838); Cardiolipin Biosynthesis CL(i-12:0/a-25:0/a-25:0/i-18:0) (SMP50839); Cardiolipin Biosynthesis CL(i-12:0/a-25:0/a-25:0/i-19:0) (SMP50840); Cardiolipin Biosynthesis CL(i-12:0/a-25:0/a-25:0/i-20:0) (SMP50841); Cardiolipin Biosynthesis CL(i-12:0/a-25:0/a-25:0/i-21:0) (SMP50842); Cardiolipin Biosynthesis CL(i-12:0/a-25:0/a-25:0/i-22:0) (SMP50843); Cardiolipin Biosynthesis CL(i-12:0/a-25:0/a-25:0/i-24:0) (SMP50844)

Protein: CDP-diacylglycerol--glycerol-3-phosphate 3-phosphatidyltransferase, mitochondrial (gene PGS1, UniProt Q32NB8, HMDBP03388, locus 17q25.3); also called PGP synthase 1, Phosphatidylglycerophosphate synthase 1 (part 40 of 80)